Pathway: Thiamine metabolism - Cutibacterium acnes HL096PA1
KEGG pathway pach00730
Organism: Cutibacterium acnes HL096PA1 (Prokaryotes > Bacteria > Actinomycetota > Cutibacterium)
The steps and any description are KEGG's general ones. This genome's genes are matched to them by orthology.
Class: Metabolism > Metabolism of cofactors and vitamins

[Thiamine salvage pathway, HMP/HET => TMP (module M00899, complete in this genome)]
1) 5-(2-Hydroxyethyl)-4-methylthiazole => 4-Methyl-5-(2-phosphooxyethyl)thiazole. ATP + 5-(2-Hydroxyethyl)-4-methylthiazole <=> ADP + 4-Methyl-5-(2-phosphooxyethyl)thiazole (R04448, EC 2.7.1.50). Catalysed by hydroxyethylthiazole kinase: PAGK_1264.
2) New starting compound: 4-Amino-5-hydroxymethyl-2-methylpyrimidine => 4-Amino-2-methyl-5-(phosphooxymethyl)pyrimidine. ATP + 4-Amino-5-hydroxymethyl-2-methylpyrimidine <=> ADP + 4-Amino-2-methyl-5-(phosphooxymethyl)pyrimidine (R03471, EC 2.7.1.49). Catalysed by hydroxymethylpyrimidine/phosphomethylpyrimidine kinase: PAGK_0110.
3) 4-Amino-2-methyl-5-(phosphooxymethyl)pyrimidine => 4-Amino-5-hydroxymethyl-2-methylpyrimidine diphosphate. ATP + 4-Amino-2-methyl-5-(phosphooxymethyl)pyrimidine <=> ADP + 4-Amino-5-hydroxymethyl-2-methylpyrimidine diphosphate (R04509, EC 2.7.4.7). Catalysed by hydroxymethylpyrimidine/phosphomethylpyrimidine kinase: PAGK_0110.
4) 4-Amino-5-hydroxymethyl-2-methylpyrimidine diphosphate + 4-Methyl-5-(2-phosphooxyethyl)thiazole => Thiamin monophosphate. 4-Amino-5-hydroxymethyl-2-methylpyrimidine diphosphate + 4-Methyl-5-(2-phosphooxyethyl)thiazole <=> Diphosphate + Thiamin monophosphate (R03223, EC 2.5.1.3). Catalysed by thiamine-phosphate pyrophosphorylase: PAGK_0112, PAGK_1263.

[Thiamine biosynthesis, prokaryotes, AIR (+ DXP/glycine) => TMP/TPP (module M00895, partly present)]
1) Sulfur-carrier protein => Adenylyl-[sulfur-carrier protein]. Reaction R07459. No gene is listed for this step.
2) Adenylyl-[sulfur-carrier protein] => Thiocarboxy-[sulfur-carrier protein]. Reaction R07461. No gene is listed for this step.
3) New starting compound: Glycine => Iminoglycine. Glycine + Oxygen <=> Iminoglycine + Hydrogen peroxide (R07463, EC 1.4.3.19). Catalysed by glycine oxidase: PAGK_0539.
4) 1-Deoxy-D-xylulose 5-phosphate + Iminoglycine + Thiocarboxy-[sulfur-carrier protein] => 2-[(2R,5Z)-2-Carboxy-4-methylthiazol-5(2H)-ylidene]ethyl phosphate. 1-Deoxy-D-xylulose 5-phosphate + Iminoglycine + Thiocarboxy-[sulfur-carrier protein] <=> 2-[(2R,5Z)-2-Carboxy-4-methylthiazol-5(2H)-ylidene]ethyl phosphate + Sulfur-carrier protein + 2 H2O (R10247, EC 2.8.1.10). Catalysed by thiazole synthase: PAGK_0537.
5) 2-[(2R,5Z)-2-Carboxy-4-methylthiazol-5(2H)-ylidene]ethyl phosphate => 2-(2-Carboxy-4-methylthiazol-5-yl)ethyl phosphate. Reaction R09977. No gene is listed for this step.
6) New starting compound: Aminoimidazole ribotide => 4-Amino-2-methyl-5-(phosphooxymethyl)pyrimidine. Reaction R03472. No gene is listed for this step.
7) 4-Amino-2-methyl-5-(phosphooxymethyl)pyrimidine => 4-Amino-5-hydroxymethyl-2-methylpyrimidine diphosphate. Reaction R04509 (PAGK_0110), as in step 3 of module M00899.
8) 4-Amino-5-hydroxymethyl-2-methylpyrimidine diphosphate + 2-(2-Carboxy-4-methylthiazol-5-yl)ethyl phosphate => Thiamin monophosphate. 4-Amino-5-hydroxymethyl-2-methylpyrimidine diphosphate + 2-(2-Carboxy-4-methylthiazol-5-yl)ethyl phosphate <=> Thiamin monophosphate + Diphosphate + CO2 (R10712, EC 2.5.1.3). Catalysed by thiamine-phosphate pyrophosphorylase: PAGK_0112, PAGK_1263.
9) Thiamin monophosphate => Thiamin diphosphate. ATP + Thiamin monophosphate <=> ADP + Thiamin diphosphate (R00617, EC 2.7.4.16). Catalysed by thiamine-monophosphate kinase: PAGK_0823.

[Further reactions]
Thiamin monophosphate => Thiamine. Thiamin monophosphate + H2O <=> Thiamine + Orthophosphate (R02135, EC 3.1.3.100). Catalysed by ribosome biogenesis GTPase / thiamine phosphate phosphatase: PAGK_0885.
Thiamin diphosphate => Thiamin monophosphate. Thiamin diphosphate + H2O <=> Thiamin monophosphate + Orthophosphate (R00615, EC 3.6.1.-). Catalysed by ribosome biogenesis GTPase / thiamine phosphate phosphatase: PAGK_0885.
Thiamin diphosphate => Thiamin triphosphate. Thiamin diphosphate + ADP <=> Thiamin triphosphate + AMP (R11319, EC 2.7.4.3). Catalysed by adenylate kinase: PAGK_1756.
Thiamine => 4-Amino-5-hydroxymethyl-2-methylpyrimidine + 5-(2-Hydroxyethyl)-4-methylthiazole. Thiamine + H2O <=> 4-Amino-5-hydroxymethyl-2-methylpyrimidine + 5-(2-Hydroxyethyl)-4-methylthiazole + H+ (R02133, EC 3.5.99.2). Catalysed by thiaminase (transcriptional activator TenA): PAGK_0671.
4-Amino-5-aminomethyl-2-methylpyrimidine => 4-Amino-5-hydroxymethyl-2-methylpyrimidine. 4-Amino-5-aminomethyl-2-methylpyrimidine + H2O <=> 4-Amino-5-hydroxymethyl-2-methylpyrimidine + Ammonia (R09993, EC 3.5.99.2). Catalysed by thiaminase (transcriptional activator TenA): PAGK_0671.
D-Glyceraldehyde 3-phosphate + Pyruvate => 1-Deoxy-D-xylulose 5-phosphate. Pyruvate + D-Glyceraldehyde 3-phosphate <=> 1-Deoxy-D-xylulose 5-phosphate + CO2 (R05636, EC 2.2.1.7). Catalysed by 1-deoxy-D-xylulose-5-phosphate synthase: PAGK_1089.
[Enzyme]-cysteine + L-Cysteine => [Enzyme]-S-sulfanylcysteine. [Enzyme]-cysteine + L-Cysteine <=> [Enzyme]-S-sulfanylcysteine + L-Alanine (R07460, EC 2.8.1.7). Catalysed by cysteine desulfurase: PAGK_1037.

[Modules complete in this genome]
Thiamine salvage pathway, HMP/HET => TMP (M00899)
